One subsystem of 2702.336 (emmamglass/bacterialvaginosis_interactions), a genome-scale metabolic model of Gardnerella vaginalis: 12 reactions and 13 genes.
The model file names no subsystems; reactions are grouped by the subsystem or pathway that their identifiers have in BiGG, VMH, KEGG or MetaCyc, so a group may be only a fragment of its pathway.
Gene identifiers with a prefix, such as bph:Bphy_6284, appear to be sequence matches in KEGG and can belong to other species.

1. Creatine amidinohydrolase, EC 3.5.3.3
   Creatine + H2O → Urea + Sarcosine  (cytosol)
   Genes: bph:Bphy_6284

2. Aspartate Kinase, EC 2.7.2.4
   ATP + L-Aspartate ⇌ 4-Phospho-L-aspartate + ADP  (cytosol)
   Genes: gvg:HMPREF0421_20042 or blo:BL0493

3. Aspartate-Semialdehyde Dehydrogenase, EC 1.2.1.11
   NADPH + H+ + 4-Phospho-L-aspartate ⇌ NADP + Phosphate + L-Aspartate4-semialdehyde  (cytosol)
   Genes: gva:HMPREF0424_0130 or kci:CKCE_0405

4. Homoserine Dehydrogenase, EC 1.1.1.3
   L-Homoserine + NAD ⇌ L-Aspartate4-semialdehyde + NADH + H+  (cytosol)
   Genes: gva:HMPREF0424_1231

5. Homoserine Dehydrogenase, EC 1.1.1.3
   NADP + L-Homoserine ⇌ NADPH + H+ + L-Aspartate4-semialdehyde  (cytosol)
   Genes: gva:HMPREF0424_1231

6. L-2,4-diaminobutyrate:2-oxoglutarate 4-aminotransferase, EC 2.6.1.-, 2.6.1.76
   L-Glutamate + L-Aspartate4-semialdehyde ⇌ L-2,4-Diaminobutyrate + 2-Oxoglutarate  (cytosol)
   Genes: bps:BPSS1635

7. L-O-Phosphoserine phosphohydrolase, EC 3.1.3.3
   phosphoserine + H2O → Phosphate + L-Serine  (cytosol)
   Genes: gva:HMPREF0424_0898

8. 5,10-Methylenetetrahydrofolate:glycine hydroxymethyltransferase, EC 2.1.2.1
   L-Serine + Tetrahydrofolate ⇌ Glycine + 5-10-Methylenetetrahydrofolate + H2O  (cytosol)
   Genes: emt:CPZ25_004365

9. Tryptophan Synthase, EC 4.2.1.20
   L-Serine + Indoleglycerol phosphate ⇌ H2O + L-Tryptophan + Glyceraldehyde3-phosphate  (cytosol)
   Genes: gva:HMPREF0424_1349

10. L-Serine Ammonia-Lyase, EC 4.2.1.13, 4.3.1.17, 4.3.1.19
   L-Serine → NH3 + Pyruvate  (cytosol)
   Genes: gva:HMPREF0424_0569

11. ATP:L-homoserine O-phosphotransferase, EC 2.7.1.39
   ATP + L-Homoserine → ADP + H+ + O-Phospho-L-homoserine  (cytosol)
   Genes: gva:HMPREF0424_1230

12. O-Phospho-L-homoserine phospho-lyase (adding water), EC 4.2.3.1, 4.2.99.2
   O-Phospho-L-homoserine + H2O → L-Threonine + Phosphate  (cytosol)
   Genes: gva:HMPREF0424_1019

Subsystem: Glycine, serine and threonine metabolism